One subsystem of AGORA2 Escherichia coli NE098, a genome-scale metabolic model of Escherichia coli NE098, version 2.01: 37 reactions and 40 genes.

reaction | equation | compartment | EC | gene rule | PMID
2-Aryl-2-methylmalonate carboxy-lyase | 2-Aryl-2-methylmalonate + H+ <-> 2-Arylpropionate + CO2 | cytosol | - | BC02_RS16890 or WP_001283490.1 | -
alcophosphamide:NAD+ oxidoreductase | Aldophosphamide + H+ + NADH <-> Alcophosphamide + NAD+ | cytosol | - | BC02_RS11295 or BC02_RS09535 or BC02_RS23590 or BC02_RS27430 or BC02_RS02700 | -
2-carboxybenzaldehyde dehydrogenase | H2O + NAD+ + o-Formylbenzoic acid <-> 2 H+ + NADH + Phthalate | cytosol | - | BC02_RS22580 or WP_000799956.1 | -
Cyclohexylamine:oxygen oxidoreductase (deaminating) | Cyclohexylamine + H2O + O2 -> Cyclohexanone + Hydrogen peroxide + Ammonium | cytosol | - | WP_001094279.1 or BC02_RS18260 | -
(1-Hydroxycyclohexan-1-yl)acetyl-CoA cyclohexanone-lyase | (1-Hydroxycyclohexan-1-yl)acetyl-CoA <-> Acetyl-CoA + Cyclohexanone + H+ | cytosol | - | WP_001013510.1 or BC02_RS02840 | -
cyclohexane-1,2-dione acylhydrolase (decyclizing) | 6-Oxohexanoate + H+ <-> Cyclohexan-1,2-dione + H2O | cytosol | - | BC02_RS15720 | -
cis-2-Chloro-4-carboxymethylenebut-2-en-1,4-olide cis-trans-isomerase | cis-2-Chlorodienelactone <-> trans-2-Chlorodienelactone | cytosol | - | WP_001303591.1 or BC02_RS15715 | -
cis-3-Chloro-2-propene-1-ol:NAD+ oxidoreductase | cis-3-Chloro-2-propene-1-ol + NAD+ <-> cis-3-Chloroallyl aldehyde + H+ + NADH | cytosol | - | BC02_RS11295 or BC02_RS23590 or BC02_RS09535 or BC02_RS02700 or BC02_RS27430 | -
Cephalosporin-C acetylhdrolase | Cephalosporin C + H2O <-> Acetate + Deacetylcephalosporin C + H+ | cytosol | - | WP_072140340.1 | -
Dichloromethane chloride-lyase (chloride-hydrolysing) | Dichloromethane + H2O <-> 2 Hydrochloric Acid + formaldehyde | cytosol | - | BC02_RS20770 or BC02_RS24990 or WP_000281680.1 | -
formaldehyde:NAD+ oxidoreductase (mycothiol-formylating) | formaldehyde + Mycothiol + NAD+ <-> H+ + NADH + S-Formylmycothiol | cytosol | - | BC02_RS22580 or WP_000799956.1 | -
5,6-dihydro-5-fluorouracil amidohydrolase | 5,6-Dihydro-5-fluorouracil + H2O <-> alpha-Fluoro-beta-ureidopropionic acid + H+ | cytosol | - | BC02_RS26875 | -
5-deoxy-5-fluorocytidine aminohydrolase | 5-Deoxy-5-fluorocytidine + H2O + H+ <-> 5-Deoxy-5-fluorouridine + Ammonium | cytosol | - | BC02_RS03790 | -
N-Formimino-L-aspartate iminohydrolase | H2O + N-Formimino-L-aspartate <-> N-Formyl-L-aspartate + Ammonium | cytosol | - | BC02_RS03725 | -
ATP:5-fluorodeoxyuridine 5-phosphotransferase | 5-Fluorodeoxyuridine + ATP <-> 5-Fluorodeoxyuridine monophosphate + ADP | cytosol | - | WP_001173673.1 | -
ATP:5-fluorouridine 5-phosphotransferase | 5-Fluorouridine + ATP <-> 5-Fluorouridine monophosphate + ADP | cytosol | - | WP_000808389.1 or BC02_RS19355 | -
5-fluorouridine monophosphate:diphosphate phospho-alpha-D-ribosyl-transferase | 5-Fluorouracil + H+ + 5-Phospho-alpha-D-ribose 1-diphosphate <-> 5-Fluorouridine monophosphate + Diphosphate | cytosol | - | BC02_RS16595 or WP_000334221.1 | -
ATP:guanidinoethyyl-methyl-phosphate phosphotransferase | ATP + Guanidinoethyl methyl phosphate <-> ADP + H+ + N-Phosphoguanidinoethyl methyl phosphate | cytosol | - | WP_000529576.1 or BC02_RS17855 | -
3-(hydroxyamino)phenol hydroxymutase | 3-Hydroxyaminophenol <-> Aminohydroquinone | cytosol | - | WP_010904532.1 | -
4-Hydroxybenzoylformate carboxy-lyase | 4-Hydroxybenzoylformate + H+ <-> 4-Hydroxybenzaldehyde (iJN746) + CO2 | cytosol | - | BC02_RS13405 | -
Trichloroethanol:NAD+ Oxidoreductase | Chloral Hydrate + H+ + NADH -> Trichloroethanol + H2O + NAD+ | cytosol | 1.1.1.1 | BC02_RS27430 or BC02_RS02700 or BC02_RS23590 or BC02_RS09535 or BC02_RS11295 | -
4-Hydroxymethylsalicylaldehyde: NAD+ Oxidoreductase | 2-Hydroxy-4-hydroxymethyl-benzaldehyde + H2O + NAD+ <-> 4-Hydroxymethylsalicylate + 2 H+ + NADH | cytosol | - | WP_000799956.1 or BC02_RS22580 | -
1-Hydroxy-2-naphthaldehyde: NAD+ Oxidoreductase | 1-Hydroxy-2-naphthaldehyde + H2O + NAD+ <-> 1-Hydroxy-2-naphthoate + 2 H+ + NADH | cytosol | - | BC02_RS22580 or WP_000799956.1 | -
2-hydroxy-6-oxocyclohexane-1-carbonyl-CoA hydrolase (decyclizing) | 6-Oxo-2-hydroxycyclohexane-1-carboxyl-CoA + H2O <-> 3-Hydroxypimelyl-CoA + H+ | cytosol | - | BC02_RS02855 or BC02_RS15815 | -
4-hydroxy-5-phenyltetrahydro-1,3-oxazin-2-one:NAD+ oxidoreductase | 4-Hydroxy-5-phenyltetrahydro-1,3-oxazin-2-one + NAD+ <-> 5-Phenyl-1,3-oxazinane-2,4-dione + H+ + NADH | cytosol | - | BC02_RS09535 or BC02_RS23590 or BC02_RS27430 or BC02_RS02700 or BC02_RS11295 | -
3-Isopropylbut-3-enoyl-CoA thioesterase | 3-Isopropylbut-3-enoyl-CoA + H2O <-> 3-Isopropylbut-3-enoic acid + CoA + 2 H+ | cytosol | - | BC02_RS02855 or BC02_RS15815 | -
2-Ketocyclohexane-1-carboxyl-CoA Hydrolase | 2-Oxocyclohexane-1-carbonyl-CoA + H2O <-> 2 H+ + Pimeloyl-CoA | cytosol | - | BC02_RS02855 or BC02_RS15815 | -
ATP:5-methyldeoxycytidine-5-phosphate phosphotransferase | ATP + Deoxy-5-methylcytidylate <-> 5-Methyldeoxycytidine diphosphate + ADP | cytosol | - | WP_000224573.1 | -
3-Methylsalicylaldehyde: NAD+ Oxidoreductase | H2O + 2-Hydroxy-3-methylbenzaldehyde + NAD+ <-> 3-Methylsalicylate + 2 H+ + NADH | cytosol | - | WP_000799956.1 or BC02_RS22580 | -
1-Naphthaldehyde: NAD+ Oxidoreductase | 1-Naphthaldehyde + H2O + NAD+ <-> alpha-Naphthoic acid + 2 H+ + NADH | cytosol | - | WP_000799956.1 or BC02_RS22580 | -
2-Naphthaldehyde: NAD+ Oxidoreductase | 2-Naphthaldehyde + H2O + NAD+ <-> beta-Naphthoic acid + 2 H+ + NADH | cytosol | - | BC02_RS22580 or WP_000799956.1 | -
Penicillin hydrolase | H2O + Penicillin <-> H+ + Penicilloic acid | cytosol | - | BC02_RS26875 | -
Penicillin G Hydrolase | H2O + Penicillin G -> Benzylpenicilloic acid + H+ | cytosol | - | BC02_RS26875 | -
2-phenyl-1,3-propanediol monocarbamate:NAD+ oxidoreductase | 2-Phenyl-1,3-propanediol monocarbamate + NAD+ <-> 3-Carbamoyl-2-phenylpropionaldehyde + H+ + NADH | cytosol | - | BC02_RS11295 or BC02_RS23590 or BC02_RS09535 or BC02_RS27430 or BC02_RS02700 | -
trans-3-Chloro-2-propene-1-ol:NAD+ oxidoreductase | NAD+ + trans-3-Chloro-2-propene-1-ol <-> H+ + NADH + trans-3-Chloroallyl aldehyde | cytosol | - | BC02_RS11295 or BC02_RS02700 or BC02_RS27430 or BC02_RS09535 or BC02_RS23590 | -
6-thioinosine 5-monophosphate:NAD+ oxidoreductase | 6-Thioinosine 5-monophosphate + H2O + NAD+ <-> 6-Thioxanthine 5-monophosphate + H+ + NADH | cytosol | - | WP_001299507.1 | -
ATP:viomycin O-phosphotransferase | ATP + Viomycin <-> ADP + H+ + O-Phosphoviomycin | cytosol | - | WP_000002907.1 or WP_000024297.1 or BC02_RS26285 or BC02_RS07025 | -

Genes: BC02_RS16890, WP_001283490.1, BC02_RS11295, BC02_RS09535, BC02_RS23590, BC02_RS27430, BC02_RS02700, BC02_RS22580, WP_000799956.1, WP_001094279.1, BC02_RS18260, BC02_RS15720, WP_001303591.1, BC02_RS15715, WP_072140340.1, BC02_RS20770, BC02_RS24990, WP_000281680.1, BC02_RS26875, BC02_RS03790, BC02_RS03725, WP_001173673.1, WP_000808389.1, BC02_RS19355, BC02_RS16595, WP_000334221.1, WP_000529576.1, BC02_RS17855, WP_010904532.1, BC02_RS13405, WP_001013510.1, BC02_RS02840, BC02_RS02855, BC02_RS15815, WP_000224573.1, WP_001299507.1, WP_000002907.1, WP_000024297.1, BC02_RS26285, BC02_RS07025

Subsystem: Xenobiotics metabolism